One subsystem of Path2Models BMID000000142250, a genome-scale metabolic model of Escherichia coli O55:H7 str. RM12579: 8 reactions and 11 genes.
The model assigns no subsystems; reactions are grouped by the KEGG pathway of their KEGG reaction, so a group may be only a fragment of its pathway. Arrows are two-way because the pipeline did not curate directions.

- CoA + acetyl phosphate(2-) ⇌ acetyl-CoA(4-) + phosphate in the intracellular. acetyl-CoA:phosphate acetyltransferase (EC 2.3.1.8), encoded by ECO55CA74_14045 or ECO55CA74_14750. KEGG R00230.
- H(+) + L-cysteate(1-) ⇌ CO(2) + taurine in the intracellular. 3-Sulfo-L-alanine carboxy-lyase (taurine-forming) (EC 4.1.1.-, 4.1.1.15, 4.1.1.29), encoded by ECO55CA74_09085 or ECO55CA74_20355. KEGG R01682.
- CO(2) + ammonioacetaldehyde + succinate(2-) + HSO(3)(-) ⇌ 2-oxoglutarate + taurine + dioxygen in the intracellular. Taurine, 2-oxoglutarate:O2 oxidoreductase (sulfite-forming) (EC 1.14.11.17), encoded by ECO55CA74_02310. KEGG R05320.
- H2O + NAD(+) + L-glutamate ⇌ H(+) + NADH(2-) + NH4(+) + 2-oxoglutarate in the intracellular. L-glutamate:NAD+ oxidoreductase (deaminating) (EC 1.4.1.2, 1.4.1.3, 1.4.1.4), encoded by ECO55CA74_10605 or ECO55CA74_18790 or ECO55CA74_18795. KEGG R00243.
- H2O + L-alanine zwitterion + NAD(+) ⇌ H(+) + NADH(2-) + NH4(+) + pyruvate in the intracellular. L-Alanine:NAD+ oxidoreductase (deaminating) (EC 1.4.1.1), encoded by ECO55CA74_14005. KEGG R00396.
- taurine + (5-L-Glutamyl)-peptide ⇌ a peptide + 5-Glutamyl-taurine in the intracellular. (5-L-glutamyl)-peptide:taurine 5-glutamyltransferase (EC 2.3.2.2), encoded by ECO55CA74_19815. KEGG R01687.
- H(+) + 3-sulfino-L-alanine ⇌ CO(2) + hypotaurine zwitterion in the intracellular. 3-Sulfino-L-alanine carboxy-lyase (EC 4.1.1.15, 4.1.1.29), encoded by ECO55CA74_09085 or ECO55CA74_20355. KEGG R02466.
- acetyl phosphate(2-) + ADP ⇌ acetate + ATP in the intracellular. ATP:acetate phosphotransferase (EC 2.7.2.1, 2.7.2.15), encoded by ECO55CA74_14040. KEGG R00315.

Subsystem: Taurine and hypotaurine metabolism